# Fatty acid metabolism - Stanieria sp. NIES-3757
KEGG pathway stan01212
Organism: Stanieria sp. NIES-3757 (Prokaryotes > Bacteria > Cyanobacteriota > Stanieria)
Genes are placed on KEGG's reference pathway by orthology. The organism may not use every step.
Class: Pathway map

Fatty acid biosynthesis, elongation (module M00083, complete in this genome):
(1) Acetyl-[acyl-carrier protein] + Malonyl-[acyl-carrier protein] => Acetoacetyl-[acp]. Acetyl-[acyl-carrier protein] + Malonyl-[acyl-carrier protein] <=> Acetoacetyl-[acp] + CO2 + Acyl-carrier protein (R04355, EC 2.3.1.179). Catalysed by 3-oxoacyl-[acyl-carrier-protein] synthase II: STA3757_03220, STA3757_44430.
(2) Acetoacetyl-[acp] => (3R)-3-Hydroxybutanoyl-[acyl-carrier protein]. (3R)-3-Hydroxybutanoyl-[acyl-carrier protein] + NADP+ <=> Acetoacetyl-[acp] + NADPH + H+ (R04533, EC 1.1.1.100). Catalysed by 3-oxoacyl-[acyl-carrier protein] reductase: fabG (STA3757_15420).
(3) (3R)-3-Hydroxybutanoyl-[acyl-carrier protein] => But-2-enoyl-[acyl-carrier protein]. (3R)-3-Hydroxybutanoyl-[acyl-carrier protein] <=> But-2-enoyl-[acyl-carrier protein] + H2O (R04428, EC 4.2.1.59). Catalysed by 3-hydroxyacyl-[acyl-carrier-protein] dehydratase: STA3757_02920.
(4) But-2-enoyl-[acyl-carrier protein] => Butyryl-[acp]. Butyryl-[acp] + NAD+ <=> But-2-enoyl-[acyl-carrier protein] + NADH + H+ (R04429, EC 1.3.1.9). Catalysed by enoyl-[acyl-carrier protein] reductase I: envM (STA3757_16180). Alternatively: Butyryl-[acp] + NADP+ <=> But-2-enoyl-[acyl-carrier protein] + NADPH + H+ (R04430, EC 1.3.1.10). Catalysed by enoyl-[acyl-carrier protein] reductase I: envM.
(5) Butyryl-[acp] + Malonyl-[acyl-carrier protein] => 3-Oxohexanoyl-[acp]. Butyryl-[acp] + Malonyl-[acyl-carrier protein] <=> 3-Oxohexanoyl-[acp] + CO2 + Acyl-carrier protein (R04952, EC 2.3.1.179). Catalysed by 3-oxoacyl-[acyl-carrier-protein] synthase II: STA3757_03220, STA3757_44430.
(6) 3-Oxohexanoyl-[acp] => (3R)-3-Hydroxyhexanoyl-[acyl-carrier protein]. (3R)-3-Hydroxyhexanoyl-[acyl-carrier protein] + NADP+ <=> 3-Oxohexanoyl-[acp] + NADPH + H+ (R04953, EC 1.1.1.100). Catalysed by 3-oxoacyl-[acyl-carrier protein] reductase: fabG.
(7) (3R)-3-Hydroxyhexanoyl-[acyl-carrier protein] => trans-Hex-2-enoyl-[acp]. (3R)-3-Hydroxyhexanoyl-[acyl-carrier protein] <=> trans-Hex-2-enoyl-[acp] + H2O (R04954, EC 4.2.1.59). Catalysed by 3-hydroxyacyl-[acyl-carrier-protein] dehydratase: STA3757_02920.
(8) trans-Hex-2-enoyl-[acp] => Hexanoyl-[acp]. Hexanoyl-[acp] + NAD+ <=> trans-Hex-2-enoyl-[acp] + NADH + H+ (R04955, EC 1.3.1.9). Catalysed by enoyl-[acyl-carrier protein] reductase I: envM. Alternatively: Hexanoyl-[acp] + NADP+ <=> trans-Hex-2-enoyl-[acp] + NADPH + H+ (R04956, EC 1.3.1.10). Catalysed by enoyl-[acyl-carrier protein] reductase I: envM.
(9) Hexanoyl-[acp] + Malonyl-[acyl-carrier protein] => 3-Oxooctanoyl-[acp]. Hexanoyl-[acp] + Malonyl-[acyl-carrier protein] <=> 3-Oxooctanoyl-[acp] + CO2 + Acyl-carrier protein (R04957, EC 2.3.1.179). Catalysed by 3-oxoacyl-[acyl-carrier-protein] synthase II: STA3757_03220, STA3757_44430.
(10) 3-Oxooctanoyl-[acp] => (3R)-3-Hydroxyoctanoyl-[acyl-carrier protein]. (3R)-3-Hydroxyoctanoyl-[acyl-carrier protein] + NADP+ <=> 3-Oxooctanoyl-[acp] + NADPH + H+ (R04536, EC 1.1.1.100). Catalysed by 3-oxoacyl-[acyl-carrier protein] reductase: fabG.
(11) (3R)-3-Hydroxyoctanoyl-[acyl-carrier protein] => trans-Oct-2-enoyl-[acp]. (3R)-3-Hydroxyoctanoyl-[acyl-carrier protein] <=> trans-Oct-2-enoyl-[acp] + H2O (R04537, EC 4.2.1.59). Catalysed by 3-hydroxyacyl-[acyl-carrier-protein] dehydratase: STA3757_02920.
(12) trans-Oct-2-enoyl-[acp] => Octanoyl-[acp]. Octanoyl-[acp] + NAD+ <=> trans-Oct-2-enoyl-[acp] + NADH + H+ (R04958, EC 1.3.1.9). Catalysed by enoyl-[acyl-carrier protein] reductase I: envM. Alternatively: Octanoyl-[acp] + NADP+ <=> trans-Oct-2-enoyl-[acp] + NADPH + H+ (R04959, EC 1.3.1.10). Catalysed by enoyl-[acyl-carrier protein] reductase I: envM.
(13) Octanoyl-[acp] + Malonyl-[acyl-carrier protein] => 3-Oxodecanoyl-[acp]. Octanoyl-[acp] + Malonyl-[acyl-carrier protein] <=> 3-Oxodecanoyl-[acp] + CO2 + Acyl-carrier protein (R04960, EC 2.3.1.179). Catalysed by 3-oxoacyl-[acyl-carrier-protein] synthase II: STA3757_03220, STA3757_44430.
(14) 3-Oxodecanoyl-[acp] => (3R)-3-Hydroxydecanoyl-[acyl-carrier protein]. (3R)-3-Hydroxydecanoyl-[acyl-carrier protein] + NADP+ <=> 3-Oxodecanoyl-[acp] + NADPH (R04534, EC 1.1.1.100). Catalysed by 3-oxoacyl-[acyl-carrier protein] reductase: fabG.
(15) (3R)-3-Hydroxydecanoyl-[acyl-carrier protein] => trans-Dec-2-enoyl-[acp]. (3R)-3-Hydroxydecanoyl-[acyl-carrier protein] <=> trans-Dec-2-enoyl-[acp] + H2O (R04535, EC 4.2.1.59). Catalysed by 3-hydroxyacyl-[acyl-carrier-protein] dehydratase: STA3757_02920.
(16) trans-Dec-2-enoyl-[acp] => Decanoyl-[acp]. Decanoyl-[acp] + NAD+ <=> trans-Dec-2-enoyl-[acp] + NADH + H+ (R04961, EC 1.3.1.9). Catalysed by enoyl-[acyl-carrier protein] reductase I: envM. Alternatively: Decanoyl-[acp] + NADP+ <=> trans-Dec-2-enoyl-[acp] + NADPH + H+ (R04962, EC 1.3.1.10). Catalysed by enoyl-[acyl-carrier protein] reductase I: envM.
(17) Decanoyl-[acp] + Malonyl-[acyl-carrier protein] => 3-Oxododecanoyl-[acp]. Decanoyl-[acp] + Malonyl-[acyl-carrier protein] <=> 3-Oxododecanoyl-[acp] + CO2 + Acyl-carrier protein (R04963, EC 2.3.1.179). Catalysed by 3-oxoacyl-[acyl-carrier-protein] synthase II: STA3757_03220, STA3757_44430.
(18) 3-Oxododecanoyl-[acp] => (3R)-3-Hydroxydodecanoyl-[acyl-carrier protein]. (3R)-3-Hydroxydodecanoyl-[acyl-carrier protein] + NADP+ <=> 3-Oxododecanoyl-[acp] + NADPH + H+ (R04964, EC 1.1.1.100). Catalysed by 3-oxoacyl-[acyl-carrier protein] reductase: fabG.
(19) (3R)-3-Hydroxydodecanoyl-[acyl-carrier protein] => trans-Dodec-2-enoyl-[acp]. (3R)-3-Hydroxydodecanoyl-[acyl-carrier protein] <=> trans-Dodec-2-enoyl-[acp] + H2O (R04965, EC 4.2.1.59). Catalysed by 3-hydroxyacyl-[acyl-carrier-protein] dehydratase: STA3757_02920.
(20) trans-Dodec-2-enoyl-[acp] => Dodecanoyl-[acyl-carrier protein]. Dodecanoyl-[acyl-carrier protein] + NAD+ <=> trans-Dodec-2-enoyl-[acp] + NADH + H+ (R04724, EC 1.3.1.9). Catalysed by enoyl-[acyl-carrier protein] reductase I: envM. Alternatively: Dodecanoyl-[acyl-carrier protein] + NADP+ <=> trans-Dodec-2-enoyl-[acp] + NADPH + H+ (R04725, EC 1.3.1.10). Catalysed by enoyl-[acyl-carrier protein] reductase I: envM.
(21) Dodecanoyl-[acyl-carrier protein] + Malonyl-[acyl-carrier protein] => 3-Oxotetradecanoyl-[acp]. Dodecanoyl-[acyl-carrier protein] + Malonyl-[acyl-carrier protein] <=> 3-Oxotetradecanoyl-[acp] + CO2 + Acyl-carrier protein (R04726, EC 2.3.1.179). Catalysed by 3-oxoacyl-[acyl-carrier-protein] synthase II: STA3757_03220, STA3757_44430.
(22) 3-Oxotetradecanoyl-[acp] => (3R)-3-Hydroxytetradecanoyl-[acyl-carrier protein]. (3R)-3-Hydroxytetradecanoyl-[acyl-carrier protein] + NADP+ <=> 3-Oxotetradecanoyl-[acp] + NADPH + H+ (R04566, EC 1.1.1.100). Catalysed by 3-oxoacyl-[acyl-carrier protein] reductase: fabG.
(23) (3R)-3-Hydroxytetradecanoyl-[acyl-carrier protein] => trans-Tetradec-2-enoyl-[acp]. (3R)-3-Hydroxytetradecanoyl-[acyl-carrier protein] <=> trans-Tetradec-2-enoyl-[acp] + H2O (R04568, EC 4.2.1.59). Catalysed by 3-hydroxyacyl-[acyl-carrier-protein] dehydratase: STA3757_02920.
(24) trans-Tetradec-2-enoyl-[acp] => Tetradecanoyl-[acp]. Tetradecanoyl-[acp] + NAD+ <=> trans-Tetradec-2-enoyl-[acp] + NADH + H+ (R04966, EC 1.3.1.9). Catalysed by enoyl-[acyl-carrier protein] reductase I: envM. Alternatively: Tetradecanoyl-[acp] + NADP+ <=> trans-Tetradec-2-enoyl-[acp] + NADPH + H+ (R04967, EC 1.3.1.10). Catalysed by enoyl-[acyl-carrier protein] reductase I: envM.
(25) Tetradecanoyl-[acp] + Malonyl-[acyl-carrier protein] => 3-Oxohexadecanoyl-[acp]. Tetradecanoyl-[acp] + Malonyl-[acyl-carrier protein] <=> 3-Oxohexadecanoyl-[acp] + CO2 + Acyl-carrier protein (R04968, EC 2.3.1.179). Catalysed by 3-oxoacyl-[acyl-carrier-protein] synthase II: STA3757_03220, STA3757_44430.
(26) 3-Oxohexadecanoyl-[acp] => (3R)-3-Hydroxypalmitoyl-[acyl-carrier protein]. (3R)-3-Hydroxypalmitoyl-[acyl-carrier protein] + NADP+ <=> 3-Oxohexadecanoyl-[acp] + NADPH + H+ (R04543, EC 1.1.1.100). Catalysed by 3-oxoacyl-[acyl-carrier protein] reductase: fabG.
(27) (3R)-3-Hydroxypalmitoyl-[acyl-carrier protein] => trans-Hexadec-2-enoyl-[acp]. (3R)-3-Hydroxypalmitoyl-[acyl-carrier protein] <=> trans-Hexadec-2-enoyl-[acp] + H2O (R04544, EC 4.2.1.59). Catalysed by 3-hydroxyacyl-[acyl-carrier-protein] dehydratase: STA3757_02920.
(28) trans-Hexadec-2-enoyl-[acp] => Hexadecanoyl-[acp]. Hexadecanoyl-[acp] + NAD+ <=> trans-Hexadec-2-enoyl-[acp] + NADH + H+ (R04969, EC 1.3.1.9). Catalysed by enoyl-[acyl-carrier protein] reductase I: envM. Alternatively: Hexadecanoyl-[acp] + NADP+ <=> trans-Hexadec-2-enoyl-[acp] + NADPH + H+ (R04970, EC 1.3.1.10). Catalysed by enoyl-[acyl-carrier protein] reductase I: envM.

Fatty acid biosynthesis, initiation (module M00082, complete in this genome):
(1) Acetyl-CoA => Malonyl-CoA. ATP + Acetyl-CoA + HCO3- <=> ADP + Orthophosphate + Malonyl-CoA (R00742, EC 6.4.1.2). Catalysed by acetyl-CoA carboxylase, biotin carboxylase subunit: STA3757_25210; acetyl-CoA carboxylase carboxyl transferase subunit alpha: STA3757_02860; acetyl-CoA carboxylase carboxyl transferase subunit beta: STA3757_36900; acetyl-CoA carboxylase biotin carboxyl carrier protein: STA3757_25060.
(2) Malonyl-CoA => Malonyl-[acyl-carrier protein]. Malonyl-CoA + Acyl-carrier protein <=> CoA + Malonyl-[acyl-carrier protein] (R01626, EC 2.3.1.39). Catalysed by [acyl-carrier-protein] S-malonyltransferase: STA3757_47020.
(3) From the substrate of step 1: Acetyl-CoA => Acetyl-[acyl-carrier protein]. Reaction R01624. No gene is listed for this step.
(4) Acetyl-[acyl-carrier protein] + Malonyl-[acyl-carrier protein] => Acetoacetyl-[acp]. Reaction R04355 (STA3757_03220, STA3757_44430), as in step 1 of module M00083.
  Alternative to steps 3-4: Acetyl-CoA + Malonyl-[acyl-carrier protein] => Acetoacetyl-[acp]. Acetyl-CoA + Malonyl-[acyl-carrier protein] <=> Acetoacetyl-[acp] + CoA + CO2 (R10707, EC 2.3.1.180). Catalysed by 3-oxoacyl-[acyl-carrier-protein] synthase III: STA3757_47010.

Further reactions:
  3-Oxohexanoyl-CoA <=> Butanoyl-CoA + Acetyl-CoA. Acetyl-CoA + Butanoyl-CoA <=> CoA + 3-Oxohexanoyl-CoA (R01177, EC 2.3.1.9). Catalysed by acetyl-CoA C-acetyltransferase: STA3757_35900.
  Acetoacetyl-CoA <=> Acetyl-CoA. 2 Acetyl-CoA <=> CoA + Acetoacetyl-CoA (R00238, EC 2.3.1.9). Catalysed by acetyl-CoA C-acetyltransferase: STA3757_35900.
  Hexadecanoic acid => Palmitoyl-CoA. ATP + Hexadecanoic acid + CoA <=> AMP + Palmitoyl-CoA + Diphosphate (R01280, EC 6.2.1.3). Catalysed by long-chain-fatty-acid---CoA ligase: STA3757_22260, STA3757_43360.
  Hexadecanoyl-[acp] => 3-Oxostearoyl-[acp]. Hexadecanoyl-[acp] + Malonyl-[acyl-carrier protein] <=> 3-Oxostearoyl-[acp] + Acyl-carrier protein + CO2 (R07762, EC 2.3.1.179). Catalysed by 3-oxoacyl-[acyl-carrier-protein] synthase II: STA3757_03220, STA3757_44430.
  3-Oxostearoyl-[acp] => (3R)-3-Hydroxyoctadecanoyl-[acyl-carrier protein]. 3-Oxostearoyl-[acp] + NADPH + H+ <=> (3R)-3-Hydroxyoctadecanoyl-[acyl-carrier protein] + NADP+ (R07763, EC 1.1.1.100). Catalysed by 3-oxoacyl-[acyl-carrier protein] reductase: fabG.
  (3R)-3-Hydroxyoctadecanoyl-[acyl-carrier protein] => (2E)-Octadecenoyl-[acp]. (3R)-3-Hydroxyoctadecanoyl-[acyl-carrier protein] <=> (2E)-Octadecenoyl-[acp] + H2O (R07764, EC 2.3.1.-, 4.2.1.-). Catalysed by 3-hydroxyacyl-[acyl-carrier-protein] dehydratase: STA3757_02920.
  (2E)-Octadecenoyl-[acp] => Octadecanoyl-[acyl-carrier protein]. (2E)-Octadecenoyl-[acp] + NADH + H+ <=> Octadecanoyl-[acyl-carrier protein] + NAD+ (R07765, EC 1.3.1.9). Catalysed by enoyl-[acyl-carrier protein] reductase I: envM.

Modules complete in this genome:
  beta-Oxidation, acyl-CoA synthesis (M00086)
  Fatty acid biosynthesis, initiation (M00082)
  Fatty acid biosynthesis, elongation (M00083)

Related pathways:
  Citrate cycle (TCA cycle)
